One subsystem of Path2Models BMID000000140688, a genome-scale metabolic model of Thermococcus barophilus (strain DSM 11836 / MP): 18 reactions and 34 genes.
The model assigns no subsystems; reactions are grouped by the KEGG pathway of their KEGG reaction, so a group may be only a fragment of its pathway. Arrows are two-way because the pipeline did not curate directions.

1. D-fructose-1,6-bisphosphate D-glyceraldehyde-3-phosphate-lyase (glycerone-phosphate-forming), EC 4.1.2.13
   D-fructofuranose 1,6-bisphosphate(4-) ⇌ D-glyceraldehyde 3-phosphate + glycerone phosphate  (intracellular)
   Genes: fba [TERMP_00289] or fbp [TERMP_01832] or MetaCyc_GH3I_303_MONOMER

2. D-glyceraldehyde-3-phosphate aldose-ketose-isomerase, EC 5.3.1.1
   glycerone phosphate ⇌ D-glyceraldehyde 3-phosphate  (intracellular)
   Genes: tpiA [TERMP_01834] or MetaCyc_GH3I_1872_MONOMER

3. D-glyceraldehyde-3-phosphate:NAD+ oxidoreductase (phosphorylating), EC 1.2.1.12, 1.2.1.13, 1.2.1.59
   H(+) + NADH(2-) + 3-phosphonato-D-glyceroyl phosphate(4-) ⇌ D-glyceraldehyde 3-phosphate + NAD(+) + phosphate  (intracellular)
   Genes: TERMP_RS02270 [TERMP_00454]

4. D-glyceraldehyde-3-phosphate:NADP+ oxidoreductase (phosphorylating), EC 1.2.1.13, 1.2.1.59
   H(+) + 3-phosphonato-D-glyceroyl phosphate(4-) + NADPH ⇌ NADP(+) + D-glyceraldehyde 3-phosphate + phosphate  (intracellular)
   Genes: TERMP_RS02270 [TERMP_00454] or MetaCyc_GH3I_468_MONOMER

5. Sedoheptulose-7-phosphate:D-glyceraldehyde-3-phosphate glycolaldehyde transferase, EC 2.2.1.1
   sedoheptulose 7-phosphate(2-) + D-glyceraldehyde 3-phosphate ⇌ D-xylulose 5-phosphate(2-) + D-ribose 5-phosphate  (intracellular)
   Genes: TERMP_RS02090 [TERMP_00418] or TERMP_RS02095 [TERMP_00419] or MetaCyc_GH3I_432_MONOMER or MetaCyc_GH3I_433_MONOMER

6. D-ribose-5-phosphate aldose-ketose-isomerase, EC 5.3.1.20, 5.3.1.6
   D-ribulose 5-phosphate(2-) ⇌ D-ribose 5-phosphate  (intracellular)
   Genes: rpiA [TERMP_02172] or MetaCyc_GH3I_2218_MONOMER

7. D-Fructose 6-phosphate:D-glyceraldehyde-3-phosphate glycolaldehyde transferase, EC 2.2.1.1
   D-xylulose 5-phosphate(2-) + D-erythrose 4-phosphate(2-) ⇌ D-glyceraldehyde 3-phosphate + beta-D-fructofuranose 6-phosphate(2-)  (intracellular)
   Genes: TERMP_RS02090 [TERMP_00418] or TERMP_RS02095 [TERMP_00419] or MetaCyc_GH3I_432_MONOMER or MetaCyc_GH3I_433_MONOMER

8. D-Fructose-1,6-bisphosphate 1-phosphohydrolase, EC 3.1.3.11
   H2O + D-fructofuranose 1,6-bisphosphate(4-) ⇌ beta-D-fructofuranose 6-phosphate(2-) + phosphate  (intracellular)
   Genes: fbp [TERMP_01832] or TERMP_RS00025 [TERMP_00004] or pfkC [TERMP_01160] or MetaCyc_GH3I_1870_MONOMER

9. (S)-Malate:NADP+ oxidoreductase(oxaloacetate-decarboxylating), EC 1.1.1.38, 1.1.1.39, 1.1.1.40, 4.1.1.3
   CO(2) + pyruvate + NADPH ⇌ NADP(+) + (S)-malate  (intracellular)
   Genes: MetaCyc_GH3I_1637_MONOMER

10. (S)-malate:NAD+ oxidoreductase (decarboxylating), EC 1.1.1.38, 1.1.1.39, 1.1.1.40, 4.1.1.3
   NAD(+) + (S)-malate ⇌ NADH(2-) + CO(2) + pyruvate  (intracellular)
   Genes: TERMP_RS07940 [TERMP_01602] or MetaCyc_GH3I_1637_MONOMER

11. phosphate:oxaloacetate carboxy-lyase (adding phosphate;phosphoenolpyruvate-forming), EC 4.1.1.31
   H(+) + oxaloacetate + phosphate ⇌ CO(2) + H2O + phosphoenolpyruvate  (intracellular)
   Genes: ppcA [TERMP_01753] or TERMP_RS01010 [TERMP_00208]

12. 3-phospho-D-glycerate carboxy-lyase (dimerizing; D-ribulose-1,5-bisphosphate-forming), EC 4.1.1.39
   2 H(+) + 2 3-phospho-D-glycerate ⇌ D-ribulose 1,5-bisphosphate(4-) + CO(2) + H2O  (intracellular)
   Genes: rbcL [TERMP_00818] or MetaCyc_GH3I_839_MONOMER

13. ATP:oxaloacetate carboxy-lyase (transphosphorylating;phosphoenolpyruvate-forming), EC 4.1.1.49
   CO(2) + ADP + phosphoenolpyruvate ⇌ ATP + oxaloacetate  (intracellular)
   Genes: TERMP_RS01010 [TERMP_00208] or ppcA [TERMP_01753] or MetaCyc_GH3I_211_MONOMER or MetaCyc_GH3I_1789_MONOMER

14. L-Aspartate:2-oxoglutarate aminotransferase, EC 2.6.1.1
   oxaloacetate + L-glutamate ⇌ 2-oxoglutarate + L-aspartate(1-)  (intracellular)
   Genes: TERMP_RS02140 [TERMP_00428] or TERMP_RS06370 [TERMP_01282] or MetaCyc_GH3I_287_MONOMER or MetaCyc_GH3I_442_MONOMER or MetaCyc_GH3I_743_MONOMER or MetaCyc_GH3I_1313_MONOMER or MetaCyc_GH3I_1330_MONOMER

15. L-Alanine:2-oxoglutarate aminotransferase, EC 2.6.1.2
   pyruvate + L-glutamate ⇌ 2-oxoglutarate + L-alanine zwitterion  (intracellular)
   Genes: TERMP_RS02140 [TERMP_00428] or TERMP_RS06370 [TERMP_01282]

16. (S)-malate:NAD+ oxidoreductase, EC 1.1.1.299, 1.1.1.37, 1.1.1.38
   H(+) + NADH(2-) + oxaloacetate ⇌ NAD(+) + (S)-malate  (intracellular)
   Genes: MetaCyc_GH3I_1640_MONOMER

17. Sedoheptulose 1,7-bisphosphate D-glyceraldehyde-3-phosphate-lyase, EC 4.1.2.-, 4.1.2.13
   D-erythrose 4-phosphate(2-) + glycerone phosphate ⇌ sedoheptulose 1,7-bisphosphate(4-)  (intracellular)
   Genes: fba [TERMP_00289] or fbp [TERMP_01832]

18. ATP:3-phospho-D-glycerate 1-phosphotransferase, EC 2.7.2.3
   3-phosphonato-D-glyceroyl phosphate(4-) + ADP ⇌ 3-phospho-D-glycerate + ATP  (intracellular)
   Genes: TERMP_RS05900 [TERMP_01185] or MetaCyc_GH3I_1212_MONOMER

Genes: fba, fbp, MetaCyc_GH3I_303_MONOMER, tpiA, MetaCyc_GH3I_1872_MONOMER, TERMP_RS00025, pfkC, MetaCyc_GH3I_1870_MONOMER, TERMP_RS05900, MetaCyc_GH3I_1212_MONOMER, TERMP_RS02270, MetaCyc_GH3I_468_MONOMER, TERMP_RS02090, TERMP_RS02095, MetaCyc_GH3I_432_MONOMER, MetaCyc_GH3I_433_MONOMER, rpiA, MetaCyc_GH3I_2218_MONOMER, TERMP_RS02140, TERMP_RS06370, MetaCyc_GH3I_287_MONOMER, MetaCyc_GH3I_442_MONOMER, MetaCyc_GH3I_743_MONOMER, MetaCyc_GH3I_1313_MONOMER, MetaCyc_GH3I_1330_MONOMER, ppcA, TERMP_RS01010, TERMP_RS07940, MetaCyc_GH3I_1637_MONOMER, rbcL, MetaCyc_GH3I_839_MONOMER, MetaCyc_GH3I_211_MONOMER, MetaCyc_GH3I_1789_MONOMER, MetaCyc_GH3I_1640_MONOMER

Subsystem: Carbon fixation in photosynthetic organisms